Glycine, serine and threonine metabolism in Homo sapiens
Subsystem of blankName (saracardoso/Metabolic_Models), a genome-scale metabolic model of Homo sapiens. It holds 63 reactions and 50 genes.

reaction | equation | compartment | EC | gene rule | PMID
MAR00457 | ATP + glycerate -> 3-phospho-D-glycerate + ADP + H+ | cytosol | 2.7.1.31 | GLYCTK | 16753811, 216417, 2537226, 6252205
MAR03839 | 3-phospho-D-glycerate + NAD+ <-> 3-phosphonooxypyruvate + H+ + NADH | cytosol | 1.1.1.95 | PHGDH or UBAC2 | 14645240
MAR03841 | 3-phosphonooxypyruvate + glutamate <-> 3-phosphoserine + AKG | cytosol | 2.6.1.52 | PSAT1 | 12633500, 6089514
MAR03843 | 3-phosphoserine + H2O -> Pi + serine | cytosol | 3.1.3.3 | VPS29 or PSPH | 4307821 Closed in the default model.
MAR03845 | serine + THF -> 5,10-methylene-THF + glycine + H2O | cytosol | 2.1.2.1 | SHMT1 | 10762066, 6821365, 8505317 Closed in the default model.
MAR03901 | glycine + SAM -> H+ + SAH + sarcosine | cytosol | 2.1.1.20 | GNMT | 9597750 Closed in the default model.
MAR04700 | formaldehyde + H+ + NADPH + sarcosine <-> dimethylglycine + H2O + NADP+ | cytosol | 1.5.8.4 | PDPR or DMGDH | -
MAR04582 | arginine + glycine <-> guanidinoacetate + ornithine | cytosol | 2.1.4.1 | GATM | 15465786, 9148748
Formation of Hexanoyl-Glycine | glycine + hexanoyl-CoA -> CoA + H+ + Hexanoyl-Glycine | cytosol | 2.3.1.13 | GLYAT | 500826, 8283379, 22133302, 8725270 Closed in the default model.
Formation of Suberyl-Glycine | glycine + Suberyl Coenzyme A -> CoA + H+ + Suberyl-Glycine | cytosol | 2.3.1.13 | GLYAT | 2775902, 947635 Closed in the default model.
MAR03883 | serine -> H+ + NH3 + pyruvate | cytosol | 4.3.1.17, 4.3.1.19 | SDS or SDSL or SRR | 4433562 Closed in the default model.
MAR04198 | pyruvate + serine -> alanine + hydroxypyruvate | cytosol | 2.6.1.51 | AGXT | 10347152, 6469715
MAR04200 | serine -> dehydroalanine + H2O | cytosol | 4.3.1.17, 4.3.1.19 | SDS or SDSL or SRR | 4433562 Closed in the default model.
MAR03974 | dehydroalanine + H2O -> H+ + NH3 + pyruvate | cytosol | 4.3.1.17, 4.3.1.19 | SDS or SDSL or SRR | 15618015, 4156834 Closed in the default model.
MAR00460 | ATP + glycerate -> 3-phospho-D-glycerate + ADP + H+ | mitochondria | 2.7.1.31 | GLYCTK | 16753811, 216417, 2537226, 6252205
MAR03750 | CoA + H+ + isobutyrylglycine -> glycine + isobutyryl-CoA | mitochondria | 2.3.1.13 | GLYAT or GLYATL2 or GLYATL1 | 3707752 Closed in the default model.
MAR03771 | CoA + H+ + isovalerylglycine <-> glycine + isovaleryl-CoA | mitochondria | 2.3.1.13 | GLYAT or GLYATL2 or GLYATL1 | 3707752
MAR03782 | 2-methylbutyryl-CoA + glycine -> 2-methylbutyrylglycine + CoA + H+ | mitochondria | 2.3.1.13 | GLYAT or GLYATL2 or GLYATL1 | 3707752 Closed in the default model.
MAR03847 | CoA + L-2-amino-3-oxobutanoic acid <-> acetyl-CoA + glycine | mitochondria | 2.3.1.29 | GCAT | -
Acetylation of Glycine | acetyl-CoA + glycine -> CoA + H+ + Acetyl-Glycine | mitochondria | - | - | 24816252
Acetylation of Threonine | acetyl-CoA + threonine -> CoA + H+ + Acetyl-Threonine | mitochondria | - | - | 24816252 Closed in the default model.
Acetylation of Homoserine | acetyl-CoA + homoserine -> CoA + H+ + Acetylhomoserine | mitochondria | - | - | 24816252 Closed in the default model.
MAR04742 | glycine + H+ + succinyl-CoA -> 5-aminolevulinate + CO2 + CoA | mitochondria | 2.3.1.37 | ALAS1 or ALAS2 or CPNE7 | 7592562 Closed in the default model.
MAR04792 | 5,10-methylene-THF + glycine + H2O <-> serine + THF | mitochondria | 2.1.2.1 | SHMT2 | 10762066, 6821365, 8505317
MAR08434 | S-aminomethyldihydrolipoamide + THF -> 5,10-methylene-THF + dihydrolipoamide + H+ + NH3 | mitochondria | 1.8.1.4, 2.1.2.10 | DLD and GCSH and AMT and GLDC | -
MAR06409 | H+ + lipoamide + NADH <-> dihydrolipoamide + NAD+ | mitochondria | 1.8.1.4, 2.1.2.10 | DLD and GCSH and AMT and GLDC | 2643922
MAR08436 | S-aminomethyldihydrolipoylprotein + THF -> 5,10-methylene-THF + dihydrolipoylprotein + H+ + NH3 | mitochondria | 1.8.1.4, 2.1.2.10 | DLD and GCSH and AMT and GLDC | -
MAR08437 | H+ + lipoylprotein + NADH <-> dihydrolipoylprotein + NAD+ | mitochondria | 1.8.1.4, 2.1.2.10 | DLD and GCSH and AMT and GLDC | -
MAR08433 | glycine + H+ + lipoamide -> CO2 + S-aminomethyldihydrolipoamide | mitochondria | 1.8.1.4, 2.1.2.10 | DLD and GCSH and AMT and GLDC | -
MAR08435 | glycine + H+ + lipoylprotein -> CO2 + S-aminomethyldihydrolipoylprotein | mitochondria | 1.4.4.2 | DLD and GCSH and AMT and GLDC | -
Formation of Propionyl-Glycine | glycine + propanoyl-CoA -> CoA + H+ + Propionyl-Glycine | mitochondria | 2.3.1.13 | GLYAT | - Closed in the default model.
Formation of Tiglylglycine | glycine + tiglyl-CoA -> CoA + H+ + Tiglyl Glycine | mitochondria | 2.3.1.13 | GLYAT | - Closed in the default model.
MAR03770 | 3-methylcrotonyl-CoA + FADH2 <-> FAD + isovaleryl-CoA | mitochondria | 1.3.8.5 | ACADSB | -
MAR03752 | FADH2 + methacrylyl-CoA <-> FAD + isobutyryl-CoA | mitochondria | 1.3.8.5 | ACADSB | -
MAR03772 | 3-methylcrotonoylglycine + CoA + H+ -> 3-methylcrotonyl-CoA + glycine | mitochondria | 2.3.1.13 | GLYAT or GLYATL2 or GLYATL1 | 657530, 11406611 Closed in the default model.
MAR03784 | 2-methylbutyryl-CoA + FAD <-> FADH2 + tiglyl-CoA | mitochondria | 1.3.8.5 | ACADSB | -
MAR03849 | H2O + O2 + sarcosine -> formaldehyde + glycine + H2O2 | peroxisome | 1.5.3.1, 1.5.99.1 | SARDH or PIPOX | - Closed in the default model.
MAR04789 | glycine + H2O + O2 -> glyoxalate + H+ + H2O2 + NH3 | peroxisome | 1.4.3.3 | DAO | - Closed in the default model.
MAR04791 | alanine + glyoxalate -> glycine + pyruvate | peroxisome | 2.6.1.44 | AGXT | - Closed in the default model.
MAR04467 | pyruvate + serine -> alanine + hydroxypyruvate | peroxisome | 2.6.1.51 | AGXT | - Closed in the default model.
MAR03852 | aminoacetone + H2O + O2 -> H+ + H2O2 + methylglyoxal + NH3 | cytosol | 1.4.3.21 | AOC3 | - Closed in the default model.
MAR03856 | H+ + methylglyoxal + NADH -> D-lactaldehyde + NAD+ | cytosol | 1.1.1.79, 1.1.1.81 | GRHPR | -
MAR03860 | H+ + L-2-amino-3-oxobutanoic acid -> aminoacetone + CO2 | mitochondria | - | - | -
MAR03939 | 2-amino-3-oxoadipate + CoA -> glycine + succinyl-CoA | mitochondria | 2.3.1.37 | ALAS1 or ALAS2 or CPNE7 | 7592562 Closed in the default model.
MAR04199 | H2O + N-acetyl-L-alanine -> acetate + alanine | cytosol | 3.5.1.14 | ABHD14A-ACY1 or ACY1 | 9518469 Closed in the default model.
MAR04584 | ATP + creatine -> ADP + creatine-phosphate + H+ | cytosol | 2.7.3.2 | CKM or CKMT2 or CKB or CKMT1A or CKMT1B | - Closed in the default model.
MAR04696 | choline + NAD+ -> betaine_aldehyde + H+ + NADH | cytosol | 1.1.99.1 | CHDH | -
MAR04697 | betaine_aldehyde + H2O + NAD+ -> betaine + 2 H+ + NADH | cytosol | 1.2.1.8 | ALDH7A1 | 10505788, 7646513 Closed in the default model.
MAR04699 | betaine + homocysteine -> dimethylglycine + methionine | cytosol | 2.1.1.5 | BHMT2 or BHMT | - Closed in the default model.
MAR04698 | betaine_aldehyde + H2O + NADP+ -> betaine + 2 H+ + NADPH | cytosol | 1.2.1.8 | ALDH7A1 | 10505788, 7646513
MAR04788 | alanine + glyoxalate -> glycine + pyruvate | mitochondria | 2.6.1.44 | AGXT2 or AGXT | -
MAR08439 | dimethylglycine + FAD + H2O -> FADH2 + formaldehyde + sarcosine | mitochondria | 1.5.8.4 | DMGDH | -
MAR08441 | choline + FAD -> betaine_aldehyde + FADH2 | mitochondria | 1.1.99.1 | CHDH | -
MAR08440 | betaine_aldehyde + H2O + NAD+ -> betaine + 2 H+ + NADH | mitochondria | 1.2.1.8 | ALDH7A1 | -
MAR09718 | ATP + homoserine -> ADP + H+ + O-phospho-L-homoserine | cytosol | 2.7.1.39 | - | -
MAR09486 | H2O + O-phospho-L-homoserine -> Pi + threonine | cytosol | 4.2.3.1 | THNSL1 | -
MAR04284 | threonine -> acetaldehyde + glycine | cytosol | - | - | - Closed in the default model.
MAR04348 | threonine -> 2-oxobutyrate + H+ + NH3 | cytosol | 4.3.1.19 | SDS or SDSL | - Closed in the default model.
MAR08442 | 2-oxobutyrate + CoA + NAD+ -> CO2 + NADH + propanoyl-CoA | cytosol | 1.2.7.2 | - | - Closed in the default model.
MAR05392 | 6 ATP + 6 glutamate + THF -> 6 ADP + 6 H+ + 6 Pi + THF-hexaglutamate | cytosol | 6.3.2.17 | FPGS | 16859665, 2645826, 2695555, 7027025, 7142207
MAR05393 | 6 H2O + THF-hexaglutamate -> 6 glutamate + THF | cytosol | 3.4.19.9 | GGH | 12909365, 16859665
MAR07702 | glyoxalate + H+ + NADPH <-> glycolate + NADP+ | cytosol | 1.1.1.79, 1.1.1.81 | GRHPR | -
MAR07703 | glycolate + O2 -> glyoxalate + H2O2 | cytosol | 1.1.3.15 | HAO1 or HAO2 | - Closed in the default model.

Genes: GLYCTK, GLYAT, GLYATL2, GLYATL1, ACADSB, PHGDH, UBAC2, PSAT1, VPS29, PSPH, SHMT1, GCAT, SARDH, PIPOX, AOC3, GRHPR, SDS, SDSL, SRR, GNMT, ALAS1, ALAS2, CPNE7, AGXT, ABHD14A-ACY1, ACY1, GATM, CKM, CKMT2, CKB, CKMT1A, CKMT1B, CHDH, ALDH7A1, BHMT2, BHMT, PDPR, DMGDH, AGXT2, DAO, SHMT2, FPGS, GGH, DLD, GCSH, AMT, GLDC, HAO1, HAO2, THNSL1